Nucleotide metabolism - Niveibacterium microcysteis
KEGG pathway niv01232
Organism: Niveibacterium microcysteis (Prokaryotes > Bacteria > Betaproteobacteria > Niveibacterium)
Genes are placed on KEGG's reference pathway by orthology. The organism may not use every step.
Class: Pathway map

Deoxyribonucleotide biosynthesis, ADP/GDP/CDP/UDP => dATP/dGTP/dCTP/dUTP (module M00053, complete in this genome):
1) ADP => dADP. dADP + Thioredoxin disulfide + H2O <=> Thioredoxin + ADP (R02017, EC 1.17.4.1). Catalysed by ribonucleoside-diphosphate reductase alpha chain: JY500_12550, JY500_16250; ribonucleoside-diphosphate reductase beta chain: JY500_16245.
2) dADP <=> dATP. ATP + dADP <=> ADP + dATP (R01137, EC 2.7.4.6). Catalysed by nucleoside-diphosphate kinase: ndk (JY500_15615).
3) New starting compound: GDP => dGDP. dGDP + Thioredoxin disulfide + H2O <=> GDP + Thioredoxin (R02019, EC 1.17.4.1). Catalysed by ribonucleoside-diphosphate reductase alpha chain: JY500_12550, JY500_16250; ribonucleoside-diphosphate reductase beta chain: JY500_16245.
4) dGDP <=> dGTP. ATP + dGDP <=> ADP + dGTP (R01857, EC 2.7.4.6). Catalysed by nucleoside-diphosphate kinase: ndk.
5) New starting compound: CDP => dCDP. dCDP + Thioredoxin disulfide + H2O <=> Thioredoxin + CDP (R02024, EC 1.17.4.1). Catalysed by ribonucleoside-diphosphate reductase alpha chain: JY500_12550, JY500_16250; ribonucleoside-diphosphate reductase beta chain: JY500_16245.
6) dCDP <=> dCTP. ATP + dCDP <=> ADP + dCTP (R02326, EC 2.7.4.6). Catalysed by nucleoside-diphosphate kinase: ndk.
7) New starting compound: UDP <=> dUDP. dUDP + Thioredoxin disulfide + H2O <=> Thioredoxin + UDP (R02018, EC 1.17.4.1). Catalysed by ribonucleoside-diphosphate reductase alpha chain: JY500_12550, JY500_16250; ribonucleoside-diphosphate reductase beta chain: JY500_16245.
8) dUDP <=> dUTP. ATP + dUDP <=> ADP + dUTP (R02331, EC 2.7.4.6). Catalysed by nucleoside-diphosphate kinase: ndk.

Pyrimidine deoxyribonucleotide biosynthesis, UDP => dTTP (module M00938, complete in this genome):
1) UDP <=> dUDP. Reaction R02018 (JY500_12550, JY500_16250, JY500_16245), as in step 7 of module M00053.
2) dUDP <=> dUTP. Reaction R02331 (ndk), as in step 8 of module M00053.
3) dUTP => dUMP. dUTP + H2O <=> dUMP + Diphosphate (R02100, EC 3.6.1.23). Catalysed by dUTP diphosphatase: dut (JY500_14030).
4) dUMP => dTMP. dUMP + 5,10-Methylenetetrahydrofolate <=> Dihydrofolate + dTMP (R02101, EC 2.1.1.45). Catalysed by thymidylate synthase: JY500_15745.
5) dTMP => dTDP. ATP + dTMP <=> ADP + dTDP (R02094, EC 2.7.4.9). Catalysed by dTMP kinase: JY500_11260.
6) dTDP <=> dTTP. ATP + dTDP <=> ADP + dTTP (R02093, EC 2.7.4.6). Catalysed by nucleoside-diphosphate kinase: ndk.

Guanine ribonucleotide biosynthesis, IMP => GDP,GTP (module M00050, complete in this genome):
1) IMP => Xanthosine 5'-phosphate. IMP + NAD+ + H2O <=> Xanthosine 5'-phosphate + NADH + H+ (R01130, EC 1.1.1.205). Catalysed by IMP dehydrogenase: guaB (JY500_11315).
2) Xanthosine 5'-phosphate => GMP. ATP + Xanthosine 5'-phosphate + Ammonia <=> AMP + Diphosphate + GMP (R01230, EC 6.3.5.2). Catalysed by GMP synthase (glutamine-hydrolysing): guaA (JY500_11310). Alternatively: ATP + Xanthosine 5'-phosphate + L-Glutamine + H2O <=> AMP + Diphosphate + GMP + L-Glutamate (R01231, EC 6.3.5.2). Catalysed by GMP synthase (glutamine-hydrolysing): guaA.
3) GMP <=> GDP. ATP + GMP <=> ADP + GDP (R00332, EC 2.7.4.8). Catalysed by guanylate kinase: gmk (JY500_01565).
4) GDP <=> GTP. ATP + GDP <=> ADP + GTP (R00330, EC 2.7.4.6). Catalysed by nucleoside-diphosphate kinase: ndk.

Pyrimidine ribonucleotide biosynthesis, UMP => UDP/UTP,CDP/CTP (module M00052, complete in this genome):
1) UMP <=> UDP. ATP + UMP <=> ADP + UDP (R00158, EC 2.7.4.22). Catalysed by uridylate kinase: JY500_11415.
2) UDP <=> UTP. ATP + UDP <=> ADP + UTP (R00156, EC 2.7.4.6). Catalysed by nucleoside-diphosphate kinase: ndk.
3) UTP => CTP. ATP + UTP + Ammonia <=> ADP + Orthophosphate + CTP (R00571, EC 6.3.4.2). Catalysed by CTP synthase: JY500_09505. Alternatively: ATP + UTP + L-Glutamine + H2O <=> ADP + Orthophosphate + CTP + L-Glutamate (R00573, EC 6.3.4.2). Catalysed by CTP synthase: JY500_09505.
4) CTP <=> CDP. ATP + CDP <=> ADP + CTP (R00570, EC 2.7.4.6). Catalysed by nucleoside-diphosphate kinase: ndk.

Adenine ribonucleotide degradation, AMP => Urate (module M00958, complete in this genome):
1) AMP => IMP. Reaction R00181. No gene is listed for this step.
2) IMP => Inosine. IMP + H2O <=> Inosine + Orthophosphate (R01126, EC 3.1.3.5). Catalysed by 5'-nucleotidase: JY500_08385, JY500_11585; 5'/3'-nucleotidase: surE (JY500_08235).
3) From the substrate of step 1: AMP => Adenosine. AMP + H2O <=> Adenosine + Orthophosphate (R00183, EC 3.1.3.5). Catalysed by 5'-nucleotidase: JY500_08385, JY500_11585; 5'/3'-nucleotidase: surE.
4) Adenosine => Inosine. Adenosine + H2O <=> Inosine + Ammonia (R01560, EC 3.5.4.4). Catalysed by purine-nucleoside/S-methyl-5'-thioadenosine phosphorylase / adenosine deaminase: pgeF (JY500_13310).
5) Inosine <=> Hypoxanthine. Inosine + Orthophosphate <=> Hypoxanthine + alpha-D-Ribose 1-phosphate (R01863, EC 2.4.2.1). Catalysed by purine-nucleoside/S-methyl-5'-thioadenosine phosphorylase / adenosine deaminase: pgeF; purine/pyrimidine-nucleoside phosphorylase: JY500_07500.
6) Hypoxanthine => Xanthine. Hypoxanthine + NAD+ + H2O <=> Xanthine + NADH + H+ (R01768, EC 1.17.1.4). Catalysed by xanthine dehydrogenase small subunit: xdhA (JY500_10795); xanthine dehydrogenase large subunit: xdhB (JY500_10800).
7) Xanthine => Urate. Xanthine + NAD+ + H2O <=> Urate + NADH + H+ (R02103, EC 1.17.1.4). Catalysed by xanthine dehydrogenase small subunit: xdhA; xanthine dehydrogenase large subunit: xdhB.

Adenine ribonucleotide biosynthesis, IMP => ADP,ATP (module M00049, complete in this genome):
1) IMP => N6-(1,2-Dicarboxyethyl)-AMP. GTP + IMP + L-Aspartate <=> GDP + Orthophosphate + N6-(1,2-Dicarboxyethyl)-AMP (R01135, EC 6.3.4.4). Catalysed by adenylosuccinate synthase: JY500_15540.
2) N6-(1,2-Dicarboxyethyl)-AMP => AMP. N6-(1,2-Dicarboxyethyl)-AMP <=> Fumarate + AMP (R01083, EC 4.3.2.2). Catalysed by adenylosuccinate lyase: purB (JY500_04775).
3) AMP <=> ADP. ATP + AMP <=> 2 ADP (R00127, EC 2.7.4.3). Catalysed by adenylate kinase: adk (JY500_07435).
4) ADP <=> ATP. ATP + NDP <=> ADP + Nucleoside triphosphate (R00331, EC 2.7.4.6). Catalysed by nucleoside-diphosphate kinase: ndk.

Guanine ribonucleotide degradation, GMP => Urate (module M00959, complete in this genome):
1) GMP => Guanosine. GMP + H2O <=> Guanosine + Orthophosphate (R01227, EC 3.1.3.5). Catalysed by 5'-nucleotidase: JY500_08385, JY500_11585; 5'/3'-nucleotidase: surE.
2) Guanosine <=> Guanine. Guanosine + Orthophosphate <=> Guanine + alpha-D-Ribose 1-phosphate (R02147, EC 2.4.2.1). Catalysed by purine-nucleoside/S-methyl-5'-thioadenosine phosphorylase / adenosine deaminase: pgeF; purine/pyrimidine-nucleoside phosphorylase: JY500_07500.
3) Guanine => Xanthine. Guanine + H2O <=> Xanthine + Ammonia (R01676, EC 3.5.4.3). Catalysed by guanine deaminase: guaD (JY500_10830).
4) Xanthine => Urate. Reaction R02103 (xdhA, xdhB), as in step 7 of module M00958.

Further reactions:
  Adenine <=> AMP. AMP + Diphosphate <=> Adenine + 5-Phospho-alpha-D-ribose 1-diphosphate (R00190, EC 2.4.2.7). Catalysed by adenine phosphoribosyltransferase: JY500_18615.
  Adenine => Hypoxanthine. Adenine + H2O <=> Hypoxanthine + Ammonia (R01244, EC 3.5.4.2). Catalysed by adenine deaminase: JY500_20560.
  Hypoxanthine => IMP. IMP + Diphosphate <=> Hypoxanthine + 5-Phospho-alpha-D-ribose 1-diphosphate (R01132, EC 2.4.2.8). Catalysed by hypoxanthine phosphoribosyltransferase: JY500_18610.
  GMP => IMP. IMP + Ammonia + NADP+ <=> GMP + NADPH + H+ (R01134, EC 1.7.1.7). Catalysed by GMP reductase: JY500_10520.
  dGTP => Deoxyguanosine. dGTP + H2O <=> Deoxyguanosine + Triphosphate (R01856, EC 3.1.5.1). Catalysed by dGTPase: JY500_20285.
  dGMP => Deoxyguanosine. dGMP + H2O <=> Deoxyguanosine + Orthophosphate (R01968, EC 3.1.3.5). Catalysed by 5'-nucleotidase: JY500_08385, JY500_11585; 5'/3'-nucleotidase: surE.
  Guanine => GMP. GMP + Diphosphate <=> Guanine + 5-Phospho-alpha-D-ribose 1-diphosphate (R01229, EC 2.4.2.22, 2.4.2.8). Catalysed by hypoxanthine phosphoribosyltransferase: JY500_18610; xanthine phosphoribosyltransferase: xpt (JY500_05280).
  dGMP <=> dGDP. ATP + dGMP <=> ADP + dGDP (R02090, EC 2.7.4.8). Catalysed by guanylate kinase: gmk.
  Uracil => UMP. UMP + Diphosphate <=> Uracil + 5-Phospho-alpha-D-ribose 1-diphosphate (R00966, EC 2.4.2.9). Catalysed by uracil phosphoribosyltransferase: upp (JY500_04175); pyrimidine operon attenuation protein / uracil phosphoribosyltransferase: pyrR (JY500_02180), JY500_03850.
  UMP => Uridine. UMP + H2O <=> Uridine + Orthophosphate (R00963, EC 3.1.3.5). Catalysed by 5'-nucleotidase: JY500_08385, JY500_11585; 5'/3'-nucleotidase: surE.
  Uridine <=> Uracil. Uridine + Orthophosphate <=> Uracil + alpha-D-Ribose 1-phosphate (R01876, EC 2.4.2.2). Catalysed by purine/pyrimidine-nucleoside phosphorylase: JY500_07500.
  CMP => Cytidine. CMP + H2O <=> Cytidine + Orthophosphate (R00511, EC 3.1.3.5). Catalysed by 5'-nucleotidase: JY500_08385, JY500_11585; 5'/3'-nucleotidase: surE.
  CMP <=> CDP. ATP + CMP <=> ADP + CDP (R00512, EC 2.7.4.25). Catalysed by CMP/dCMP kinase: JY500_08135.
  Cytidine <=> Cytosine. Cytidine + Orthophosphate <=> Cytosine + alpha-D-Ribose 1-phosphate (R02296, EC 2.4.2.2). Catalysed by purine/pyrimidine-nucleoside phosphorylase: JY500_07500.
  dUMP => dUDP. ATP + dUMP <=> ADP + dUDP (R02098, EC 2.7.4.9). Catalysed by dTMP kinase: JY500_11260.
  dUMP => Deoxyuridine. dUMP + H2O <=> Deoxyuridine + Orthophosphate (R02102, EC 3.1.3.5). Catalysed by 5'-nucleotidase: JY500_08385, JY500_11585; 5'/3'-nucleotidase: surE.
  dCMP => Deoxycytidine. dCMP + H2O <=> Deoxycytidine + Orthophosphate (R01664, EC 3.1.3.5). Catalysed by 5'-nucleotidase: JY500_08385, JY500_11585; 5'/3'-nucleotidase: surE.
  dCMP <=> dCDP. ATP + dCMP <=> ADP + dCDP (R01665, EC 2.7.4.25). Catalysed by CMP/dCMP kinase: JY500_08135.
  dCTP => dUTP. dCTP + H2O <=> dUTP + Ammonia (R02325, EC 3.5.4.13). Catalysed by dCTP deaminase: JY500_15685.
  dTMP => Thymidine. dTMP + H2O <=> Thymidine + Orthophosphate (R01569, EC 3.1.3.5). Catalysed by 5'-nucleotidase: JY500_08385, JY500_11585; 5'/3'-nucleotidase: surE.
  Thymidine <=> Thymine. Thymidine + Orthophosphate <=> Thymine + 2-Deoxy-D-ribose 1-phosphate (R01570, EC 2.4.2.2). Catalysed by purine/pyrimidine-nucleoside phosphorylase: JY500_07500.
  dTTP => dTMP. dTTP + H2O <=> dTMP + Diphosphate (R11323, EC 3.6.1.-). Catalysed by nucleoside triphosphate pyrophosphatase: maf (JY500_17980).
  Adenosine <=> AMP. ATP + Adenosine <=> ADP + AMP (R00185, EC 2.7.1.20). Catalysed by adenosine kinase: JY500_02960.
  Adenosine <=> Adenine. Adenosine + Orthophosphate <=> Adenine + alpha-D-Ribose 1-phosphate (R01561, EC 2.4.2.1). Catalysed by purine-nucleoside/S-methyl-5'-thioadenosine phosphorylase / adenosine deaminase: pgeF; purine/pyrimidine-nucleoside phosphorylase: JY500_07500.
  Xanthine => Xanthosine 5'-phosphate. Xanthosine 5'-phosphate + Diphosphate <=> Xanthine + 5-Phospho-alpha-D-ribose 1-diphosphate (R02142, EC 2.4.2.22, 2.4.2.8). Catalysed by hypoxanthine phosphoribosyltransferase: JY500_18610; xanthine phosphoribosyltransferase: xpt.
  Xanthosine 5'-phosphate => Xanthosine. Xanthosine 5'-phosphate + H2O <=> Xanthosine + Orthophosphate (R02719, EC 3.1.3.5). Catalysed by 5'-nucleotidase: JY500_08385, JY500_11585; 5'/3'-nucleotidase: surE.
  Xanthosine <=> Xanthine. Xanthosine + Orthophosphate <=> Xanthine + alpha-D-Ribose 1-phosphate (R02297, EC 2.4.2.1). Catalysed by purine/pyrimidine-nucleoside phosphorylase: JY500_07500.
  ATP => dATP. ATP + Formate <=> dATP + CO2 + H2O (R11634, EC 1.1.98.6). Catalysed by ribonucleoside-triphosphate reductase (formate): JY500_18365.
  GTP => dGTP. GTP + Formate <=> dGTP + CO2 + H2O (R11633, EC 1.1.98.6). Catalysed by ribonucleoside-triphosphate reductase (formate): JY500_18365.
  UTP => UMP. UTP + H2O <=> UMP + Diphosphate (R00662, EC 3.6.1.-). Catalysed by nucleoside triphosphate pyrophosphatase: maf; UTP pyrophosphatase: JY500_20835.
  UTP => dUTP. UTP + Formate <=> dUTP + CO2 + H2O (R11635, EC 1.1.98.6). Catalysed by ribonucleoside-triphosphate reductase (formate): JY500_18365.
  CTP => CMP. CTP + H2O <=> CMP + Diphosphate (R00515, EC 3.6.1.-). Catalysed by nucleoside triphosphate pyrophosphatase: maf.
  CTP => dCTP. CTP + Formate <=> dCTP + CO2 + H2O (R11636, EC 1.1.98.6). Catalysed by ribonucleoside-triphosphate reductase (formate): JY500_18365.
  XTP => Xanthosine 5'-phosphate. XTP + H2O <=> Xanthosine 5'-phosphate + Diphosphate (R02720, EC 3.6.1.66). Catalysed by XTP/dITP diphosphohydrolase: rdgB (JY500_01540).
  dIDP <=> dITP. ATP + dIDP <=> ADP + dITP (R03530, EC 2.7.4.6). Catalysed by nucleoside-diphosphate kinase: ndk.
  dITP => 2'-Deoxyinosine 5'-phosphate. dITP + H2O <=> 2'-Deoxyinosine 5'-phosphate + Diphosphate (R03531, EC 3.6.1.66). Catalysed by XTP/dITP diphosphohydrolase: rdgB.
  2'-Deoxyinosine 5'-phosphate => Deoxyinosine. 2'-Deoxyinosine 5'-phosphate + H2O <=> Deoxyinosine + Orthophosphate (R12958, EC 3.1.3.5). Catalysed by 5'-nucleotidase: JY500_08385, JY500_11585; 5'/3'-nucleotidase: surE.
  IDP <=> ITP. ATP + IDP <=> ADP + ITP (R00722, EC 2.7.4.6). Catalysed by nucleoside-diphosphate kinase: ndk.
  dAMP <=> dADP. ATP + dAMP <=> ADP + dADP (R01547, EC 2.7.4.3). Catalysed by adenylate kinase: adk.
  dAMP => Deoxyadenosine. dAMP + H2O <=> Deoxyadenosine + Orthophosphate (R02088, EC 3.1.3.5). Catalysed by 5'-nucleotidase: JY500_08385, JY500_11585; 5'/3'-nucleotidase: surE.

Modules complete in this genome:
  Adenine ribonucleotide biosynthesis, IMP => ADP,ATP (M00049)
  Guanine ribonucleotide biosynthesis, IMP => GDP,GTP (M00050)
  Pyrimidine ribonucleotide biosynthesis, UMP => UDP/UTP,CDP/CTP (M00052)
  Deoxyribonucleotide biosynthesis, ADP/GDP/CDP/UDP => dATP/dGTP/dCTP/dUTP (M00053)
  Pyrimidine deoxyribonucleotide biosynthesis, UDP => dTTP (M00938)
  Guanine ribonucleotide degradation, GMP => Urate (M00959)
  Adenine ribonucleotide degradation, AMP => Urate (M00958)
